Cell wall biosynthesis in Acinetobacter baumannii AB4A3
Subsystem of AGORA2 Acinetobacter baumannii AB4A3, a genome-scale metabolic model of Acinetobacter baumannii AB4A3, version 2.01. It holds 44 reactions and 21 genes.

- Ethanolamine => Acetaldehyde + Ammonium in the cytosol. Ethanolamine ammonia-lyase (EC 4.3.1.7), encoded by B821_RS0103745 or B821_RS0103750. Rhea 15316; KEGG R00749; MetaNetX MNXR97968.
- Acetyl-CoA + D-Glucosamine 1-phosphate => N-Acetyl-D-glucosamine 1-phosphate + CoA + H+ in the cytosol. glucosamine-1-phosphate N-acetyltransferase (EC 2.3.1.157), encoded by 1222032.3.1225_5_4.peg. MetaNetX MNXR2417.
- ATP + Ammonium + Undecaprenyl-diphospho-N-acetylmuramoyl-(N-acetylglucosamine)-L-alanyl-D-glutamyl-L-lysyl-D-alanyl-D-alanine => ADP + H+ + phosphate + Undecaprenyl-diphospho-N-acetylmuramoyl-(N-acetylglucosamine)-L-alanyl-D-glutaminyl-L-lysyl-D-alanyl-D-alanine in the cytosol. glutamine synthetase (uaaAgld) (EC 6.3.1.2), encoded by B821_RS0115710. MetaNetX MNXR83019.
- 3-hydroxyadipyl-CoA + NAD+ => 2 H+ + NADH + 3-Oxoadipyl-CoA in the cytosol. 3-hydroxybutyryl-CoA dehydrogenase (EC 1.1.1.157), no gene assigned.
- Glycerol 3-phosphate + fa6coa,Iso-C16:0 CoA Isohexadecanoyl-CoA <=> 1-hexadecanoyl-sn-glycerol 3-phosphate + CoA in the cytosol. Hexadecanoyl(palmitoyl)-glycerol-3-phosphate O-acyltransferase, encoded by B821_RS0102710. MetaNetX MNXR80496.
- D-Glucosamine 1-phosphate <=> D-Glucosamine 6-phosphate in the cytosol. phosphoglucosamine mutase (EC 5.4.2.10), encoded by 1222032.3.395_3.peg. MetaNetX MNXR4183.
- Prenol-45n teichoic acid + 45 UDPglucose <=> 45 H+ + Prenol-45n teichoic acid-glucose substituted + 45 UDP in the cytosol. Polyglycerol-phosphate alpha-glucosyltransferase, encoded by B821_RS0114585 or B821_RS0119350 or B821_RS0108990. MetaNetX MNXR80491.
- Glycerol 3-phosphate + Stearoyl-CoA (n-C18:0CoA) => 1-octadecanoyl-sn-glycerol 3-phosphate + CoA in the cytosol. Stearoyl-glycerol-3-phosphate O-acyltransferase, encoded by B821_RS0102710. MetaNetX MNXR92341.
- Glycerol 3-phosphate + Tetradecanoyl-CoA (n-C14:0CoA) <=> 1-tetradecanoyl-sn-glycerol 3-phosphate + CoA in the cytosol. Tetradecanoyl-CoA(myristoyl)-glycerol-3-phosphate O-acyltransferase, encoded by B821_RS0102710. MetaNetX MNXR28660.
- dTDP-4-dehydro-6-deoxy-alpha-D-glucose(2-) => dTDP-4-dehydro-6-deoxy-L-mannose(2-) in the cytosol. DTDP-4-Dehydrorhamnose 3, 5-Epimerase (EC 5.1.3.13), no gene assigned. MetaNetX MNXR74752.
- Myristoyllipoteichoic acid (n=24), linked, unsubstituted + 24 UDPglucose <=> 24 H+ + Myristoyllipoteichoic acid (n=24), linked, glucose substituted + 24 UDP in the cytosol. Myristoyl-lipoteichoic acid synthesis n=24 linked glucose substituted, encoded by B821_RS0114585 or B821_RS0119350 or B821_RS0108990. MetaNetX MNXR80535.
- Palmitoyllipoteichoic acid (n=24), linked, unsubstituted + 24 UDPglucose <=> 24 H+ + Palmitoyllipoteichoic acid (n=24), linked, glucose substituted + 24 UDP in the cytosol. Palmitoyl-lipoteichoic acid synthesis n=24 linked glucose substituted, encoded by B821_RS0114585 or B821_RS0119350 or B821_RS0108990. MetaNetX MNXR80534.
- Stearoyllipoteichoic acid (n=24), linked, unsubstituted + 24 UDPglucose <=> 24 H+ + Stearoyllipoteichoic acid (n=24), linked, glucose substituted + 24 UDP in the cytosol. Stearoyl-lipoteichoic acsd synthesis n=24 linked glucose substituted, encoded by B821_RS0119350 or B821_RS0108990 or B821_RS0114585. MetaNetX MNXR80536.
- Anteisopentadecanoyllipoteichoic acid (n=24), linked, unsubstituted + 24 UDPglucose <=> Anteisopentadecanoyllipoteichoic acid (n=24), linked, glucose substituted + 24 H+ + 24 UDP in the cytosol. Anteisopentadecanoyl-lipoteichoic acid synthesis n=24 linked glucose substituted, encoded by B821_RS0114585 or B821_RS0119350 or B821_RS0108990. MetaNetX MNXR80541.
- Anteisoheptadecanoyllipoteichoic acid (n=24), linked, unsubstituted + 24 UDPglucose <=> Anteisoheptadecanoyllipoteichoic acid (n=24), linked, glucose substituted + 24 H+ + 24 UDP in the cytosol. Anteisoheptadecanoyl-lipoteichoic acid synthesis n=24 linked glucose substituted, encoded by B821_RS0108990 or B821_RS0119350 or B821_RS0114585. MetaNetX MNXR80538.
- Isotetradecanoyllipoteichoic acid (n=24), linked, unsubstituted + 24 UDPglucose <=> 24 H+ + Isotetradecanoyllipoteichoic acid (n=24), linked, glucose substituted + 24 UDP in the cytosol. Isotetradecanoyl-lipoteichoic acid synthesis n=24 linked glucose substituted, encoded by B821_RS0108990 or B821_RS0119350 or B821_RS0114585. MetaNetX MNXR80539.
- Isopentadecanoyllipoteichoic acid (n=24), linked, unsubstituted + 24 UDPglucose <=> 24 H+ + Isopentadecanoyllipoteichoic acid (n=24), linked, glucose substituted + 24 UDP in the cytosol. Isopentadecanoyl-lipoteichoic acid synthesis n=24 linked glucose substituted, encoded by B821_RS0114585 or B821_RS0108990 or B821_RS0119350. MetaNetX MNXR80540.
- Isohexadecanoyllipoteichoic acid (n=24), linked, unsubstituted + 24 UDPglucose <=> 24 H+ + Isohexadecanoyllipoteichoic acid (n=24), linked, glucose substituted + 24 UDP in the cytosol. Isohexadecanoyl-lipoteichoic acid synthesis n=24 linked glucose substituted, encoded by B821_RS0114585 or B821_RS0108990 or B821_RS0119350. MetaNetX MNXR80542.
- Isoheptadecanoyllipoteichoic acid (n=24), linked, unsubstituted + 24 UDPglucose <=> 24 H+ + Isoheptadecanoyllipoteichoic acid (n=24), linked, glucose substituted + 24 UDP in the cytosol. Isoheptadecanoyl-lipoteichoic acid synthesis n=24 linked glucose substituted, encoded by B821_RS0108990 or B821_RS0119350 or B821_RS0114585. MetaNetX MNXR80537.
- Myristoyllipoteichoic acid (n=24), linked, unsubstituted + 24 UDP-N-acetyl-alpha-D-glucosamine(2-) <=> 24 H+ + Myristoyllipoteichoic acid (n=24), linked, N-acetyl-D-glucosamine + 24 UDP in the cytosol. myristoyl-lipoteichoic acid synthesis (n=24), linked, N-acetylglucosamine substituted (EC 2.7.8.-), encoded by B821_RS0117670. MetaNetX MNXR67455.
- Palmitoyllipoteichoic acid (n=24), linked, unsubstituted + 24 UDP-N-acetyl-alpha-D-glucosamine(2-) <=> 24 H+ + Palmitoyllipoteichoic acid (n=24), linked, N-acetyl-D-glucosamine + 24 UDP in the cytosol. palmitoyl-lipoteichoic acid synthesis (n=24), linked, N-acetylglucosamine substituted (EC 2.7.8.-), encoded by B821_RS0117670. MetaNetX MNXR67454.
- Stearoyllipoteichoic acid (n=24), linked, unsubstituted + 24 UDP-N-acetyl-alpha-D-glucosamine(2-) <=> 24 H+ + Stearoyllipoteichoic acid (n=24), linked, N-acetyl-D-glucosamine + 24 UDP in the cytosol. stearoyl-lipoteichoic acid synthesis (n=24), linked, N-acetylglucosamine substituted (EC 2.7.8.-), encoded by B821_RS0117670. MetaNetX MNXR67456.
- Anteisopentadecanoyllipoteichoic acid (n=24), linked, unsubstituted + 24 UDP-N-acetyl-alpha-D-glucosamine(2-) <=> Anteisopentadecanoyllipoteichoic acid (n=24), linked, N-acetyl-D-glucosamine + 24 H+ + 24 UDP in the cytosol. anteisopentadecanoyl-lipoteichoic acid synthesis (n=24), linked, N-acetylglucosamine substituted (EC 2.7.8.-), encoded by B821_RS0117670. MetaNetX MNXR67461.
- Anteisoheptadecanoyllipoteichoic acid (n=24), linked, unsubstituted + 24 UDP-N-acetyl-alpha-D-glucosamine(2-) <=> Anteisoheptadecanoyllipoteichoic acid (n=24), linked, N-acetyl-D-glucosamine + 24 H+ + 24 UDP in the cytosol. anteisoheptadecanoyl-lipoteichoic acid synthesis (n=24), linked, N-acetylglucosamine substituted (EC 2.7.8.-), encoded by B821_RS0117670. MetaNetX MNXR67458.
- Isotetradecanoyllipoteichoic acid (n=24), linked, unsubstituted + 24 UDP-N-acetyl-alpha-D-glucosamine(2-) <=> 24 H+ + Isotetradecanoyllipoteichoic acid (n=24), linked, N-acetyl-D-glucosamine + 24 UDP in the cytosol. isotetradecanoyl-lipoteichoic acid synthesis (n=24), linked, N-acetylglucosamine substituted (EC 2.7.8.-), encoded by B821_RS0117670. MetaNetX MNXR67459.
- Isopentadecanoyllipoteichoic acid (n=24), linked, unsubstituted + 24 UDP-N-acetyl-alpha-D-glucosamine(2-) <=> 24 H+ + Isopentadecanoyllipoteichoic acid (n=24), linked, N-acetyl-D-glucosamine + 24 UDP in the cytosol. isopentadecanoyl-lipoteichoic acid synthesis (n=24), linked, N-acetylglucosamine substituted (EC 2.7.8.-), encoded by B821_RS0117670. MetaNetX MNXR67460.
- Isohexadecanoyllipoteichoic acid (n=24), linked, unsubstituted + 24 UDP-N-acetyl-alpha-D-glucosamine(2-) <=> 24 H+ + Isohexadecanoyllipoteichoic acid (n=24), linked, N-acetyl-D-glucosamine + 24 UDP in the cytosol. isohexadecanoyl-lipoteichoic acid synthesis (n=24), linked, N-acetylglucosamine substituted (EC 2.7.8.-), encoded by B821_RS0117670. MetaNetX MNXR67462.
- Isoheptadecanoyllipoteichoic acid (n=24), linked, unsubstituted + 24 UDP-N-acetyl-alpha-D-glucosamine(2-) <=> 24 H+ + Isoheptadecanoyllipoteichoic acid (n=24), linked, N-acetyl-D-glucosamine + 24 UDP in the cytosol. isoheptadecanoyl-lipoteichoic acid synthesis (n=24), linked, N-acetylglucosamine substituted (EC 2.7.8.-), encoded by B821_RS0117670. MetaNetX MNXR67457.
- H+ + NADPH + UDP-N-acetyl-3-O-(1-carboxyvinyl)-D-glucosamine => NADP+ + UDP-N-acetylmuramate in the cytosol. UDP-N-acetylenolpyruvoylglucosamine reductase (EC 1.1.1.158), encoded by B821_RS0115545. MetaNetX MNXR55988.
- L-alanine + ATP + UDP-N-acetylmuramate => ADP + H+ + phosphate + UDP-N-acetylmuramoyl-L-alanine in the cytosol. UDP-N-acetylmuramoyl-L-alanine synthetase (EC 6.3.2.8), encoded by B821_RS0102085. MetaNetX MNXR55986.
- ATP + D-Glutamate + UDP-N-acetylmuramoyl-L-alanine => ADP + H+ + phosphate + UDP-N-acetylmuramoyl-L-alanyl-D-glutamate in the cytosol. UDP-N-acetylmuramoyl-L-alanyl-D-glutamate synthetase (EC 6.3.2.9), encoded by B821_RS0108235. MetaNetX MNXR5205.
- meso-2,6-Diaminoheptanedioate + ATP + UDP-N-acetylmuramoyl-L-alanyl-D-glutamate => ADP + H+ + phosphate + UDP-N-acetylmuramoyl-L-alanyl-D-gamma-glutamyl-meso-2,6-diaminopimelate in the cytosol. UDP-N-acetylmuramoyl-L-alanyl-D-glutamyl-meso-2,6-diaminopimelate synthetase (EC 6.3.2.13), encoded by B821_RS0107405. MetaNetX MNXR5186.
- D-Alanyl-D-alanine + ATP + UDP-N-acetylmuramoyl-L-alanyl-D-gamma-glutamyl-meso-2,6-diaminopimelate => ADP + H+ + phosphate + UDP-N-acetylmuramoyl-L-alanyl-D-glutamyl-meso-2,6-diaminopimeloyl-D-alanyl-D-alanine in the cytosol. UDP-N-acetylmuramoyl-L-alanyl-D-glutamyl-meso-2,6-diaminopimeloyl-D-alanyl-D-alanine synthetase (EC 6.3.2.15), no gene assigned. MetaNetX MNXR5251.
- Undecaprenyl phosphate + UDP-N-acetylmuramoyl-L-alanyl-D-glutamyl-meso-2,6-diaminopimeloyl-D-alanyl-D-alanine => Undecaprenyl-diphospho-N-acetylmuramoyl-L-alanyl-D-glutamyl-meso-2,6-diaminopimeloyl-D-alanyl-D-alanine + UMP in the cytosol. phospho-N-acetylmuramoyl-pentapeptide-transferase (meso-2,6-diaminopimelate) (EC 2.7.8.13), encoded by B821_RS0107395. MetaNetX MNXR4101.
- UDP-N-acetyl-alpha-D-glucosamine(2-) + Undecaprenyl-diphospho-N-acetylmuramoyl-L-alanyl-D-glutamyl-meso-2,6-diaminopimeloyl-D-alanyl-D-alanine => H+ + Undecaprenyl-diphospho-N-acetylmuramoyl-(N-acetylglucosamine)-L-ala-D-glu-meso-2,6-diaminopimeloyl-D-ala-D-ala + UDP in the cytosol. UDP-N-acetylglucosamine-N-acetylmuramyl-(pentapeptide)pyrophosphoryl-undecaprenol N-acetylglucosamine transferase (EC 2.4.1.227), encoded by B821_RS0102090. MetaNetX MNXR55985.
- ATP + Ammonium + Undecaprenyl-diphospho-N-acetylmuramoyl-(N-acetylglucosamine)-L-ala-D-glu-meso-2,6-diaminopimeloyl-D-ala-D-ala => ADP + H+ + phosphate + Undecaprenyl-diphospho-N-acetylmuramoyl-(N-acetylglucosamine)-L-alanyl-D-glutaminyl-meso-2,6-diaminopimeloyl-D-alanyl-D-alanine in the cytosol. glutamine synthetase (uaagmda) (EC 6.3.1.2), encoded by B821_RS0115710. MetaNetX MNXR83021.
- Peptidoglycan polymer (n-1 subunits) + H+ + Undecaprenyl-diphospho-N-acetylmuramoyl-(N-acetylglucosamine)-L-ala-D-glu-meso-2,6-diaminopimeloyl-D-ala-D-ala => Peptidoglycan polymer (n subunits) + CO2 + Undecaprenyl diphosphate in the cytosol. Peptidoglycan subunit synthesis, encoded by B821_RS0109350 or B821_RS0107380. MetaNetX MNXR67415.
- H2O + Undecaprenyl diphosphate => H+ + phosphate + Undecaprenyl phosphate in the cytosol. undecaprenyl-diphosphatase (EC 3.6.1.27), encoded by B821_RS0111035. MetaNetX MNXR55989.
- UDP-N-acetyl-alpha-D-glucosamine(2-) + Undecaprenyl phosphate => UMP + Undecaprenyl diphospho N-acetyl-glucosamine in the cytosol. UDP-N-acetylglucosamine:undecaprenylphosphate N-acetylglucosamine -1-phosphate transferase (EC 2.7.8.33), encoded by B821_RS0117670. MetaNetX MNXR81467.
- UDP-N-acetylmuramoyl-L-alanyl-gamma-D-glutamyl-L-lysyl-D-alanyl-D-alanine + Undecaprenyl phosphate => Undecaprenyl-diphospho-N-acetylmuramoyl-L-alanyl-gamma-D-glutamyl-L-lysyl-D-alanyl-D-alanine + UMP in the cytosol. phospho-N-acetylmuramoyl-pentapeptide-transferase (gamma-glutamate) (EC 2.7.8.13), encoded by B821_RS0107395. MetaNetX MNXR55822.
- Undecaprenyl-diphospho-N-acetylmuramoyl-L-alanyl-gamma-D-glutamyl-L-lysyl-D-alanyl-D-alanine + UDP-N-acetyl-alpha-D-glucosamine(2-) => H+ + Undecaprenyl-diphospho-N-acetylmuramoyl-(N-acetylglucosamine)-L-alanyl-gamma-D-glutamyl-L-lysyl-D-alanyl-D-alanine + UDP in the cytosol. UDP-N-acetylglucosamine-N-acetylmuramyl-(pentapeptide)pyrophosphoryl-undecaprenol N-acetylglucosamine transferase (EC 2.4.1.227), encoded by B821_RS0102090. MetaNetX MNXR55984.
- ATP + Ammonium + Undecaprenyl-diphospho-N-acetylmuramoyl-(N-acetylglucosamine)-L-alanyl-gamma-D-glutamyl-L-lysyl-D-alanyl-D-alanine => ADP + H+ + phosphate + Undecaprenyl-diphospho-N-acetylmuramoyl-(N-acetylglucosamine)-L-alanyl-D-isoglutaminyl-L-lysyl-D-alanyl-D-alanine in the cytosol. glutamine synthetase (uaaGgla) (EC 6.3.1.2), encoded by B821_RS0115710. MetaNetX MNXR83020.
- Farnesyl diphosphate + 8 Isopentenyl diphosphate => 8 Diphosphate + Undecaprenyl diphosphate in the cytosol. Undecaprenyl diphosphate synthase (EC 2.5.1.31), encoded by B821_RS0112255. MetaNetX MNXR55990.
- 2-Octaprenyl-6-methoxy-1,4-benzoquinone + S-Adenosyl-L-methionine => 2-Octaprenyl-3-methyl-6-methoxy-1,4-benzoquinone + S-Adenosyl-L-homocysteine + H+ in the cytosol. URFGTT (EC 2.1.1.-), encoded by 1222032.3.955_13.peg. MetaNetX MNXR56039.

Genes: B821_RS0117670, B821_RS0103745, B821_RS0103750, 1222032.3.1225_5_4.peg, B821_RS0115710, B821_RS0102710, B821_RS0107395, B821_RS0109350, B821_RS0107380, 1222032.3.395_3.peg, B821_RS0114585, B821_RS0119350, B821_RS0108990, B821_RS0107405, B821_RS0102090, B821_RS0108235, B821_RS0102085, B821_RS0115545, B821_RS0111035, B821_RS0112255, 1222032.3.955_13.peg